Pathway: Folate biosynthesis - Haemophilus influenzae C486
KEGG pathway hic00790
Organism: Haemophilus influenzae C486 (Prokaryotes > Bacteria > other Gammaproteobacteria > Haemophilus)
Derived from the reference map by orthology, which does not show that the pathway is active here.
Class: Metabolism > Metabolism of cofactors and vitamins

[Tetrahydrofolate biosynthesis, GTP => THF (module M00126, complete in this genome)]
Step 1: GTP => Formamidopyrimidine nucleoside triphosphate. GTP + H2O <=> Formamidopyrimidine nucleoside triphosphate (R00428, EC 3.5.4.16). Catalysed by GTP cyclohydrolase IA: folE (NTHIC486_01261).
Step 2: Formamidopyrimidine nucleoside triphosphate => 2,5-Diaminopyrimidine nucleoside triphosphate. Formamidopyrimidine nucleoside triphosphate + H2O <=> 2,5-Diaminopyrimidine nucleoside triphosphate + Formate (R05046, EC 3.5.4.16). Catalysed by GTP cyclohydrolase IA: folE.
Step 3: 2,5-Diaminopyrimidine nucleoside triphosphate <=> 2,5-Diamino-6-(5'-triphosphoryl-3',4'-trihydroxy-2'-oxopentyl)-amino-4-oxopyrimidine (R05048, EC 3.5.4.16). Catalysed by GTP cyclohydrolase IA: folE.
Step 4: 2,5-Diamino-6-(5'-triphosphoryl-3',4'-trihydroxy-2'-oxopentyl)-amino-4-oxopyrimidine => 7,8-Dihydroneopterin 3'-triphosphate. 7,8-Dihydroneopterin 3'-triphosphate + H2O <=> 2,5-Diamino-6-(5'-triphosphoryl-3',4'-trihydroxy-2'-oxopentyl)-amino-4-oxopyrimidine (R04639, EC 3.5.4.16). Catalysed by GTP cyclohydrolase IA: folE.
Step 5: 7,8-Dihydroneopterin 3'-triphosphate => Dihydroneopterin phosphate. 7,8-Dihydroneopterin 3'-triphosphate + H2O <=> Dihydroneopterin phosphate + Diphosphate (R04638, EC 3.6.1.67). Catalysed by dihydroneopterin triphosphate diphosphatase: nudB (NTHIC486_00672).
Step 6: Dihydroneopterin phosphate => 7,8-Dihydroneopterin. Reaction R04621. No gene is listed for this step.
Step 7: 7,8-Dihydroneopterin => 6-(Hydroxymethyl)-7,8-dihydropterin. 7,8-Dihydroneopterin <=> Glycolaldehyde + 6-(Hydroxymethyl)-7,8-dihydropterin (R03504, EC 4.1.2.25). Catalysed by 7,8-dihydroneopterin aldolase/epimerase/oxygenase: folB (NTHIC486_00728).
Step 8: 6-(Hydroxymethyl)-7,8-dihydropterin => 6-Hydroxymethyl-7,8-dihydropterin diphosphate. ATP + 6-(Hydroxymethyl)-7,8-dihydropterin <=> AMP + 6-Hydroxymethyl-7,8-dihydropterin diphosphate (R03503, EC 2.7.6.3). Catalysed by 2-amino-4-hydroxy-6-hydroxymethyldihydropteridine diphosphokinase: folK (NTHIC486_00978).
Step 9: From the product of step 7: 6-(Hydroxymethyl)-7,8-dihydropterin => Dihydropteroate. 6-(Hydroxymethyl)-7,8-dihydropterin + 4-Aminobenzoate <=> Dihydropteroate + H2O (R03066, EC 2.5.1.15). Catalysed by dihydropteroate synthase: folP (NTHIC486_01247).
Step 10: From the product of step 8: 6-Hydroxymethyl-7,8-dihydropterin diphosphate => Dihydropteroate. 6-Hydroxymethyl-7,8-dihydropterin diphosphate + 4-Aminobenzoate <=> Diphosphate + Dihydropteroate (R03067, EC 2.5.1.15). Catalysed by dihydropteroate synthase: folP.
Step 11: Dihydropteroate => Dihydrofolate. ATP + Dihydropteroate + L-Glutamate <=> ADP + Orthophosphate + Dihydrofolate (R02237, EC 6.3.2.12, 6.3.2.17). Catalysed by dihydrofolate synthase / folylpolyglutamate synthase: folC (NTHIC486_01398).
Step 12: Dihydrofolate <=> Tetrahydrofolate. Tetrahydrofolate + NAD+ <=> Dihydrofolate + NADH + H+ (R00936, EC 1.5.1.3). Catalysed by dihydrofolate reductase: folA (NTHIC486_00082). Alternatively: Tetrahydrofolate + NADP+ <=> Dihydrofolate + NADPH + H+ (R00939, EC 1.5.1.3). Catalysed by dihydrofolate reductase: folA.

[PreQ1 biosynthesis, GTP => 7-Aminomethyl-7-deazaguanine (module M00988, complete in this genome)]
Step 1: GTP => Formamidopyrimidine nucleoside triphosphate. Reaction R00428 (folE), as in step 1 of module M00126.
Step 2: Formamidopyrimidine nucleoside triphosphate => 2,5-Diaminopyrimidine nucleoside triphosphate. Reaction R05046 (folE), as in step 2 of module M00126.
Step 3: 2,5-Diaminopyrimidine nucleoside triphosphate => 2,5-Diamino-6-(5'-triphosphoryl-3',4'-trihydroxy-2'-oxopentyl)-amino-4-oxopyrimidine. Reaction R05048 (folE), as in step 3 of module M00126.
Step 4: 2,5-Diamino-6-(5'-triphosphoryl-3',4'-trihydroxy-2'-oxopentyl)-amino-4-oxopyrimidine => 7,8-Dihydroneopterin 3'-triphosphate. Reaction R04639 (folE), as in step 4 of module M00126.
Step 5: 7,8-Dihydroneopterin 3'-triphosphate => 6-Carboxy-5,6,7,8-tetrahydropterin. 7,8-Dihydroneopterin 3'-triphosphate + H2O <=> 6-Carboxy-5,6,7,8-tetrahydropterin + Acetaldehyde + Triphosphate (R09959, EC 4.1.2.50). Catalysed by 6-pyruvoyltetrahydropterin/6-carboxytetrahydropterin synthase: queD (NTHIC486_01555).
Step 6: 6-Carboxy-5,6,7,8-tetrahydropterin => 7-Carboxy-7-carbaguanine. 6-Carboxy-5,6,7,8-tetrahydropterin <=> 7-Carboxy-7-carbaguanine + Ammonia (R10002, EC 4.3.99.3). Catalysed by 7-carboxy-7-deazaguanine synthase: queE (NTHIC486_01556).
Step 7: 7-Carboxy-7-carbaguanine => 7-Cyano-7-carbaguanine. 2 ATP + Ammonia + 7-Carboxy-7-carbaguanine <=> 2 AMP + 2 Diphosphate + 7-Cyano-7-carbaguanine (R09978, EC 6.3.4.20). Catalysed by 7-cyano-7-deazaguanine synthase: queC (NTHIC486_01554).
Step 8: 7-Cyano-7-carbaguanine => 7-Aminomethyl-7-carbaguanine. 7-Aminomethyl-7-carbaguanine + 2 NADP+ <=> 7-Cyano-7-carbaguanine + 2 NADPH + 2 H+ (R07605, EC 1.7.1.13). Catalysed by 7-cyano-7-deazaguanine reductase: queF (NTHIC486_01373).

[Molybdenum cofactor biosynthesis, GTP => molybdenum cofactor (module M00880, complete in this genome)]
Step 1: GTP => (8S)-3',8-Cyclo-7,8-dihydroguanosine 5'-triphosphate. GTP + S-Adenosyl-L-methionine + Reduced acceptor <=> (8S)-3',8-Cyclo-7,8-dihydroguanosine 5'-triphosphate + 5'-Deoxyadenosine + L-Methionine + Acceptor (R09394, EC 4.1.99.22). Catalysed by GTP 3',8-cyclase: moaA (NTHIC486_01465).
Step 2: (8S)-3',8-Cyclo-7,8-dihydroguanosine 5'-triphosphate => Precursor Z. (8S)-3',8-Cyclo-7,8-dihydroguanosine 5'-triphosphate + H2O <=> Precursor Z + Diphosphate (R11372, EC 4.6.1.17). Catalysed by cyclic pyranopterin monophosphate synthase: moaC (NTHIC486_01464).
Step 3: Precursor Z => Molybdopterin. Precursor Z + 2 Thiocarboxy-[sulfur-carrier protein] <=> Molybdopterin + 2 Sulfur-carrier protein (R09395, EC 2.8.1.12). Catalysed by molybdopterin synthase catalytic subunit: moaE (NTHIC486_01462).
Step 4: Molybdopterin => Adenylated molybdopterin. ATP + Molybdopterin <=> Diphosphate + Adenylated molybdopterin (R09726, EC 2.7.7.75). Catalysed by molybdopterin adenylyltransferase: mog (NTHIC486_00649).
Step 5: Adenylated molybdopterin => Molybdoenzyme molybdenum cofactor. Adenylated molybdopterin + Molybdate <=> Molybdoenzyme molybdenum cofactor + AMP + H2O (R09735, EC 2.10.1.1). Catalysed by molybdopterin molybdotransferase: moeA (NTHIC486_01260).

[Further reactions]
* GTP => 2,5-Diamino-6-(5-phospho-D-ribosylamino)pyrimidin-4(3H)-one. GTP + 4 H2O <=> Formate + 2,5-Diamino-6-(5-phospho-D-ribosylamino)pyrimidin-4(3H)-one + 2 Orthophosphate (R00425, EC 3.5.4.25). Catalysed by GTP cyclohydrolase II: ribA (NTHIC486_00820).
* 7,8-Dihydroneopterin 3'-triphosphate => 6-Pyruvoyltetrahydropterin. 7,8-Dihydroneopterin 3'-triphosphate <=> 6-Pyruvoyltetrahydropterin + Triphosphate (R04286, EC 4.2.3.12). Catalysed by 6-pyruvoyltetrahydropterin/6-carboxytetrahydropterin synthase: queD.
* 7,8-Dihydroneopterin => 7,8-Dihydroxanthopterin. 7,8-Dihydroneopterin + Oxygen <=> 7,8-Dihydroxanthopterin + Formate + Glycolaldehyde (R11037, EC 1.13.11.81). Catalysed by 7,8-dihydroneopterin aldolase/epimerase/oxygenase: folB.
* 7,8-Dihydroneopterin <=> 7,8-Dihydromonapterin (R11073, EC 5.1.99.8). Catalysed by 7,8-dihydroneopterin aldolase/epimerase/oxygenase: folB.
* Dihydrofolate <=> Folate. Dihydrofolate + NAD+ <=> Folate + NADH + H+ (R02235, EC 1.5.1.3). Catalysed by dihydrofolate reductase: folA.
* Folate => Tetrahydrofolate. Tetrahydrofolate + 2 NAD+ <=> Folate + 2 NADH + 2 H+ (R00937, EC 1.5.1.3). Catalysed by dihydrofolate reductase: folA.
* Tetrahydrofolate <=> THF-L-glutamate. ATP + Tetrahydrofolate + L-Glutamate <=> ADP + Orthophosphate + THF-L-glutamate (R00942, EC 6.3.2.17). Catalysed by dihydrofolate synthase / folylpolyglutamate synthase: folC.
* Folate => Tetrahydrofolate. Tetrahydrofolate + 2 NADP+ <=> Folate + 2 NADPH + 2 H+ (R00940, EC 1.5.1.3). Catalysed by dihydrofolate reductase: folA.
* Dihydrofolate <=> Folate. Dihydrofolate + NADP+ <=> Folate + NADPH + H+ (R02236, EC 1.5.1.3). Catalysed by dihydrofolate reductase: folA.
* 7,8-Dihydrobiopterin => Tetrahydrobiopterin. Tetrahydrobiopterin + NADP+ <=> 7,8-Dihydrobiopterin + NADPH + H+ (R11765, EC 1.5.1.3). Catalysed by dihydrofolate reductase: folA.
* Molybdoenzyme molybdenum cofactor => Guanylyl molybdenum cofactor. Molybdoenzyme molybdenum cofactor + GTP <=> Guanylyl molybdenum cofactor + Diphosphate (R11581, EC 2.7.7.77). Catalysed by molybdenum cofactor guanylyltransferase: mobA (NTHIC486_00131).
* Chorismate => 4-Amino-4-deoxychorismate. Chorismate + L-Glutamine <=> 4-Amino-4-deoxychorismate + L-Glutamate (R01716, EC 2.6.1.85). Catalysed by para-aminobenzoate synthetase component II: trpG_2 (NTHIC486_01572); para-aminobenzoate synthetase component I: pabB (NTHIC486_01573).
* 4-Amino-4-deoxychorismate => 4-Aminobenzoate. 4-Amino-4-deoxychorismate <=> 4-Aminobenzoate + Pyruvate (R05553, EC 4.1.3.38). Catalysed by 4-amino-4-deoxychorismate lyase: NTHIC486_01574.
* THF-polyglutamate <=> THF-polyglutamate. ATP + THF-polyglutamate(n) + L-Glutamate <=> ADP + Orthophosphate + THF-polyglutamate(n+1) (R04241, EC 6.3.2.17). Catalysed by dihydrofolate synthase / folylpolyglutamate synthase: folC.

[Modules complete in this genome]
* Tetrahydrofolate biosynthesis, GTP => THF (M00126)
* Molybdenum cofactor biosynthesis, GTP => molybdenum cofactor (M00880)
* PreQ1 biosynthesis, GTP => 7-Aminomethyl-7-deazaguanine (M00988)
